Transport reactions in Homo sapiens (part 3 of 15)
Subsystem of ecModel_batch (SysBioChalmers/EnzymeConstrained_humanModels), a genome-scale metabolic model of Homo sapiens. It holds 3405 reactions and 360 genes.

490. (reversible)
   2-hydroxybutyrate [extracellular] + butyrate [cytosol] => 2-hydroxybutyrate [cytosol] + butyrate [extracellular]
   Genes: SLC16A6 or SLC16A3 or SLC16A1 or SLC16A4 or SLC16A5

491. (reversible)
   (R)-3-hydroxybutanoate [extracellular] + 2-hydroxybutyrate [cytosol] => (R)-3-hydroxybutanoate [cytosol] + 2-hydroxybutyrate [extracellular]
   Genes: SLC16A6 or SLC16A3 or SLC16A1 or SLC16A4 or SLC16A5

492. (reversible)
   2-hydroxybutyrate [extracellular] + retinoate [cytosol] => 2-hydroxybutyrate [cytosol] + retinoate [extracellular]
   Genes: SLC16A6 or SLC16A3 or SLC16A1 or SLC16A4 or SLC16A5

493. HMR_6020
   pyruvate [cytosol] + retinoate [extracellular] => pyruvate [extracellular] + retinoate [cytosol]
   Genes: SLC16A6 or SLC16A3 or SLC16A1 or SLC16A4 or SLC16A5

494. HMR_4928
   H+ [extracellular] + pyruvate [extracellular] => H+ [cytosol] + pyruvate [cytosol]
   Genes: SLC16A6 or SLC16A3 or SLC16A1 or SLC16A4 or SLC16A5

495. HMR_4926
   H+ [cytosol] + pyruvate [cytosol] => H+ [mitochondria] + pyruvate [mitochondria]
   Genes: MPC1 or MPC2

496. HMR_4930
   H+ [cytosol] + pyruvate [cytosol] => H+ [peroxisome] + pyruvate [peroxisome]
   Genes: SLC16A6 or SLC16A3 or SLC16A1 or SLC16A4 or SLC16A5

497. (reversible)
   H+ [peroxisome] + pyruvate [peroxisome] => H+ [cytosol] + pyruvate [cytosol]
   Genes: SLC16A6 or SLC16A3 or SLC16A1 or SLC16A4 or SLC16A5

498. (reversible)
   acetoacetate [extracellular] + pyruvate [cytosol] => acetoacetate [cytosol] + pyruvate [extracellular]
   Genes: SLC16A6 or SLC16A3 or SLC16A1 or SLC16A4 or SLC16A5

499. HMR_6003
   acetoacetate [cytosol] + propanoate [extracellular] => acetoacetate [extracellular] + propanoate [cytosol]
   Genes: SLC16A6 or SLC16A3 or SLC16A1 or SLC16A4 or SLC16A5

500. HMR_6025
   acetoacetate [extracellular] + AKG [cytosol] => acetoacetate [cytosol] + AKG [extracellular]
   Genes: SLC16A6 or SLC16A3 or SLC16A1 or SLC16A4 or SLC16A5

501. HMR_6046
   acetoacetate [cytosol] + butyrate [extracellular] => acetoacetate [extracellular] + butyrate [cytosol]
   Genes: SLC16A6 or SLC16A3 or SLC16A1 or SLC16A4 or SLC16A5

502. (reversible)
   acetoacetate [extracellular] + formate [cytosol] => acetoacetate [cytosol] + formate [extracellular]
   Genes: SLC16A6 or SLC16A3 or SLC16A1 or SLC16A4 or SLC16A5

503. HMR_4977
   acetoacetate [cytosol] + H+ [cytosol] => acetoacetate [mitochondria] + H+ [mitochondria]
   Genes: SLC16A1

504. (reversible)
   acetate [extracellular] + acetoacetate [cytosol] => acetate [cytosol] + acetoacetate [extracellular]
   Genes: SLC16A6 or SLC16A3 or SLC16A1 or SLC16A4 or SLC16A5

505. HMR_6031
   acetate [cytosol] + formate [extracellular] => acetate [extracellular] + formate [cytosol]
   Genes: SLC16A6 or SLC16A3 or SLC16A1 or SLC16A4 or SLC16A5

506. HMR_6033
   acetate [extracellular] + L-lactate [cytosol] => acetate [cytosol] + L-lactate [extracellular]
   Genes: SLC16A6 or SLC16A3 or SLC16A1 or SLC16A4 or SLC16A5

507. HMR_6032
   acetate [cytosol] + propanoate [extracellular] => acetate [extracellular] + propanoate [cytosol]
   Genes: SLC16A6 or SLC16A3 or SLC16A1 or SLC16A4 or SLC16A5

508. (reversible)
   acetate [extracellular] + pyruvate [cytosol] => acetate [cytosol] + pyruvate [extracellular]
   Genes: SLC16A6 or SLC16A3 or SLC16A1 or SLC16A4 or SLC16A5

509. HMR_6034
   acetate [cytosol] + butyrate [extracellular] => acetate [extracellular] + butyrate [cytosol]
   Genes: SLC16A6 or SLC16A3 or SLC16A1 or SLC16A4 or SLC16A5

510. (reversible)
   acetate [extracellular] + formate [cytosol] => acetate [cytosol] + formate [extracellular]
   Genes: SLC16A6 or SLC16A3 or SLC16A1 or SLC16A4 or SLC16A5

511. HMR_6035
   acetate [cytosol] + retinoate [extracellular] => acetate [extracellular] + retinoate [cytosol]
   Genes: SLC16A6 or SLC16A3 or SLC16A1 or SLC16A4 or SLC16A5

512. (reversible)
   acetate [extracellular] + propanoate [cytosol] => acetate [cytosol] + propanoate [extracellular]
   Genes: SLC16A6 or SLC16A3 or SLC16A1 or SLC16A4 or SLC16A5

513. HMR_5292
   acetate [cytosol] => acetate [mitochondria]
   Genes: SLC16A13

514. (reversible)
   acetate [mitochondria] => acetate [cytosol]
   Genes: SLC16A13

515. HMR_8496
   acetate [cytosol] => acetate [Golgi apparatus]
   Genes: SLC16A13

516. (reversible)
   acetate [Golgi apparatus] => acetate [cytosol]
   Genes: SLC16A13

517. (reversible)
   acetate [cytosol] + AKG [extracellular] => acetate [extracellular] + AKG [cytosol]
   Genes: SLC16A6 or SLC16A3 or SLC16A1 or SLC16A4 or SLC16A5

518. (reversible)
   acetate [extracellular] + butyrate [cytosol] => acetate [cytosol] + butyrate [extracellular]
   Genes: SLC16A6 or SLC16A3 or SLC16A1 or SLC16A4 or SLC16A5

519. (reversible)
   acetate [cytosol] + L-lactate [extracellular] => acetate [extracellular] + L-lactate [cytosol]
   Genes: SLC16A6 or SLC16A3 or SLC16A1 or SLC16A4 or SLC16A5

520. (reversible)
   acetate [extracellular] + retinoate [cytosol] => acetate [cytosol] + retinoate [extracellular]
   Genes: SLC16A6 or SLC16A3 or SLC16A1 or SLC16A4 or SLC16A5

521. HMR_6028
   AKG [cytosol] + retinoate [extracellular] => AKG [extracellular] + retinoate [cytosol]
   Genes: SLC16A6 or SLC16A3 or SLC16A1 or SLC16A4 or SLC16A5

522. HMR_5992
   AKG [extracellular] + 3 Na+ [extracellular] => AKG [cytosol] + 3 Na+ [cytosol]
   Genes: SLC13A3

523. HMR_6023
   AKG [cytosol] + formate [extracellular] => AKG [extracellular] + formate [cytosol]
   Genes: SLC16A6 or SLC16A3 or SLC16A1 or SLC16A4 or SLC16A5

524. (reversible)
   AKG [extracellular] + pyruvate [cytosol] => AKG [cytosol] + pyruvate [extracellular]
   Genes: SLC16A6 or SLC16A3 or SLC16A1 or SLC16A4 or SLC16A5

525. HMR_6024
   AKG [cytosol] + propanoate [extracellular] => AKG [extracellular] + propanoate [cytosol]
   Genes: SLC16A6 or SLC16A3 or SLC16A1 or SLC16A4 or SLC16A5

526. (reversible)
   AKG [extracellular] + formate [cytosol] => AKG [cytosol] + formate [extracellular]
   Genes: SLC16A6 or SLC16A3 or SLC16A1 or SLC16A4 or SLC16A5

527. HMR_6026
   AKG [cytosol] + L-lactate [extracellular] => AKG [extracellular] + L-lactate [cytosol]
   Genes: SLC16A6 or SLC16A3 or SLC16A1 or SLC16A4 or SLC16A5

528. (reversible)
   AKG [extracellular] + propanoate [cytosol] => AKG [cytosol] + propanoate [extracellular]
   Genes: SLC16A6 or SLC16A3 or SLC16A1 or SLC16A4 or SLC16A5

529. HMR_6027
   AKG [cytosol] + butyrate [extracellular] => AKG [extracellular] + butyrate [cytosol]
   Genes: SLC16A6 or SLC16A3 or SLC16A1 or SLC16A4 or SLC16A5

530. (reversible)
   acetoacetate [cytosol] + AKG [extracellular] => acetoacetate [extracellular] + AKG [cytosol]
   Genes: SLC16A6 or SLC16A3 or SLC16A1 or SLC16A4 or SLC16A5

531. (reversible)
   acetoacetate [extracellular] + propanoate [cytosol] => acetoacetate [cytosol] + propanoate [extracellular]
   Genes: SLC16A6 or SLC16A3 or SLC16A1 or SLC16A4 or SLC16A5

532. (reversible)
   acetoacetate [cytosol] + L-lactate [extracellular] => acetoacetate [extracellular] + L-lactate [cytosol]
   Genes: SLC16A6 or SLC16A3 or SLC16A1 or SLC16A4 or SLC16A5

533. (reversible)
   acetoacetate [extracellular] + retinoate [cytosol] => acetoacetate [cytosol] + retinoate [extracellular]
   Genes: SLC16A6 or SLC16A3 or SLC16A1 or SLC16A4 or SLC16A5

534. HMR_6040
   formate [cytosol] + retinoate [extracellular] => formate [extracellular] + retinoate [cytosol]
   Genes: SLC16A6 or SLC16A3 or SLC16A1 or SLC16A4 or SLC16A5

535. HMR_6038
   formate [extracellular] + L-lactate [cytosol] => formate [cytosol] + L-lactate [extracellular]
   Genes: SLC16A6 or SLC16A3 or SLC16A1 or SLC16A4 or SLC16A5

536. HMR_6016
   formate [cytosol] + pyruvate [extracellular] => formate [extracellular] + pyruvate [cytosol]
   Genes: SLC16A6 or SLC16A3 or SLC16A1 or SLC16A4 or SLC16A5

537. HMR_6039
   butyrate [cytosol] + formate [extracellular] => butyrate [extracellular] + formate [cytosol]
   Genes: SLC16A6 or SLC16A3 or SLC16A1 or SLC16A4 or SLC16A5

538. HMR_6048
   butyrate [extracellular] + L-lactate [cytosol] => butyrate [cytosol] + L-lactate [extracellular]
   Genes: SLC16A6 or SLC16A3 or SLC16A1 or SLC16A4 or SLC16A5

539. HMR_6019
   butyrate [cytosol] + pyruvate [extracellular] => butyrate [extracellular] + pyruvate [cytosol]
   Genes: SLC16A6 or SLC16A3 or SLC16A1 or SLC16A4 or SLC16A5

540. Butyrate Transport via Proton Symport, Reversible
   butyrate [extracellular] + H+ [extracellular] => butyrate [cytosol] + H+ [cytosol]
   Genes: SLC16A1

541. HMR_6043
   butyrate [cytosol] + propanoate [extracellular] => butyrate [extracellular] + propanoate [cytosol]
   Genes: SLC16A6 or SLC16A3 or SLC16A1 or SLC16A4 or SLC16A5

542. (reversible)
   butyrate [extracellular] + pyruvate [cytosol] => butyrate [cytosol] + pyruvate [extracellular]
   Genes: SLC16A6 or SLC16A3 or SLC16A1 or SLC16A4 or SLC16A5

543. HMR_6051
   butyrate [cytosol] + retinoate [extracellular] => butyrate [extracellular] + retinoate [cytosol]
   Genes: SLC16A6 or SLC16A3 or SLC16A1 or SLC16A4 or SLC16A5

544. (reversible)
   butyrate [extracellular] + formate [cytosol] => butyrate [cytosol] + formate [extracellular]
   Genes: SLC16A6 or SLC16A3 or SLC16A1 or SLC16A4 or SLC16A5

545. Butyrate Mitochondrial Transport via Proton Symport, Reversible
   butyrate [cytosol] + H+ [cytosol] => H+ [mitochondria] + butyrate [mitochondria]
   Genes: SLC16A1

546. Butyrate Mitochondrial Transport via Proton Symport, Reversible (reversible)
   H+ [mitochondria] + butyrate [mitochondria] => butyrate [cytosol] + H+ [cytosol]
   Genes: SLC16A1

547. (reversible)
   AKG [extracellular] + butyrate [cytosol] => AKG [cytosol] + butyrate [extracellular]
   Genes: SLC16A6 or SLC16A3 or SLC16A1 or SLC16A4 or SLC16A5

548. HMR_4852
   AKG [cytosol] + malate [mitochondria] => AKG [mitochondria] + malate [cytosol]
   Genes: SLC25A11

549. HMR_6289
   AKG [mitochondria] + H+ [cytosol] + isocitrate [cytosol] => AKG [cytosol] + H+ [mitochondria] + isocitrate [mitochondria]
   Genes: SLC25A1

550. HMR_6330
   AKG [cytosol] + Pi [mitochondria] => AKG [mitochondria] + Pi [cytosol]
   Genes: SLC25A10

551. HMR_6293
   AKG [mitochondria] + cis-aconitate [cytosol] + H+ [cytosol] => AKG [cytosol] + cis-aconitate [mitochondria] + H+ [mitochondria]
   Genes: SLC25A1

552. HMR_6391
   AKG [cytosol] + GSH [mitochondria] => AKG [mitochondria] + GSH [cytosol]
   Genes: SLC25A11

553. (reversible)
   AKG [mitochondria] + succinate [cytosol] => AKG [cytosol] + succinate [mitochondria]
   Genes: SLC25A10

554. HMR_0713
   AKG [cytosol] + isocitrate [peroxisome] => AKG [peroxisome] + isocitrate [cytosol]
   Genes: HIF1A

555. HMR_6290
   H+ [cytosol] + isocitrate [cytosol] + succinate [mitochondria] => H+ [mitochondria] + isocitrate [mitochondria] + succinate [cytosol]
   Genes: SLC25A1

556. HMR_4972
   citrate [cytosol] + isocitrate [mitochondria] => citrate [mitochondria] + isocitrate [cytosol]
   Genes: SLC25A1

557. HMR 4964
   citrate [mitochondria] + H+ [mitochondria] + malate [cytosol] => citrate [cytosol] + H+ [cytosol] + malate [mitochondria]
   Genes: SLC25A1

558. HMR_6287
   citrate [cytosol] + H+ [cytosol] + succinate [mitochondria] => citrate [mitochondria] + H+ [mitochondria] + succinate [cytosol]
   Genes: SLC25A1

559. HMR_4971
   citrate [mitochondria] + PEP [cytosol] => citrate [cytosol] + PEP [mitochondria]
   Genes: SLC25A1

560. HMR_6288
   citrate [cytosol] + H+ [cytosol] + oxalate [mitochondria] => citrate [mitochondria] + H+ [mitochondria] + oxalate [cytosol]
   Genes: SLC25A1

561. HMR_6276
   cis-aconitate [cytosol] + citrate [mitochondria] => cis-aconitate [mitochondria] + citrate [cytosol]
   Genes: SLC25A1

562. HMR_6298
   cis-aconitate [mitochondria] + PEP [cytosol] => cis-aconitate [cytosol] + PEP [mitochondria]
   Genes: SLC25A1

563. HMR_6277
   cis-aconitate [cytosol] + isocitrate [mitochondria] => cis-aconitate [mitochondria] + isocitrate [cytosol]
   Genes: SLC25A1

564. Mitochondrial Carrier (Mc) Tcdb:2.A.29.7.2
   AKG [cytosol] + cis-aconitate [mitochondria] => AKG [mitochondria] + cis-aconitate [cytosol]
   Genes: SLC25A1

565. (reversible)
   AKG [mitochondria] + malate [cytosol] => AKG [cytosol] + malate [mitochondria]
   Genes: SLC25A11

566. Mitochondrial Carrier (Mc) Tcdb:2.A.29.7.2
   AKG [cytosol] + isocitrate [mitochondria] => AKG [mitochondria] + isocitrate [cytosol]
   Genes: SLC25A1

567. (reversible)
   AKG [mitochondria] + Pi [cytosol] => AKG [cytosol] + Pi [mitochondria]
   Genes: SLC25A10

568. Mitochondrial Carrier (Mc) Tcdb:2.A.29.7.2
   AKG [cytosol] + citrate [mitochondria] => AKG [mitochondria] + citrate [cytosol]
   Genes: SLC25A1

569. (reversible)
   AKG [mitochondria] + GSH [cytosol] => AKG [cytosol] + GSH [mitochondria]
   Genes: SLC25A11

570. (reversible)
   2-hydroxybutyrate [extracellular] + AKG [cytosol] => 2-hydroxybutyrate [cytosol] + AKG [extracellular]
   Genes: SLC16A6 or SLC16A3 or SLC16A1 or SLC16A4 or SLC16A5

571. (reversible)
   AKG [extracellular] + L-lactate [cytosol] => AKG [cytosol] + L-lactate [extracellular]
   Genes: SLC16A6 or SLC16A3 or SLC16A1 or SLC16A4 or SLC16A5

572. HMR_5998
   H+ [extracellular] + L-lactate [extracellular] => H+ [cytosol] + L-lactate [cytosol]
   Genes: SLC16A6 or SLC16A3 or SLC16A1 or SLC16A4 or SLC16A5

573. HMR_6018
   L-lactate [cytosol] + pyruvate [extracellular] => L-lactate [extracellular] + pyruvate [cytosol]
   Genes: SLC16A6 or SLC16A3 or SLC16A1 or SLC16A4 or SLC16A5

574. Transport of 15-Keto-Prostaglandin F2A, Lactate Antiport, EC 3.1.1.4
   L-lactate [extracellular] + 15-Keto-Prostaglandin F2A [cytosol] => L-lactate [cytosol] + 15-Keto-Prostaglandin F2A [extracellular]

575. Transport of 15-Keto-Prostaglandin F2A, Lactate Antiport (reversible), EC 3.1.1.4
   L-lactate [cytosol] + 15-Keto-Prostaglandin F2A [extracellular] => L-lactate [extracellular] + 15-Keto-Prostaglandin F2A [cytosol]

576. (reversible)
   L-lactate [extracellular] + pyruvate [cytosol] => L-lactate [cytosol] + pyruvate [extracellular]
   Genes: SLC16A6 or SLC16A3 or SLC16A1 or SLC16A4 or SLC16A5

577. HMR_6042
   L-lactate [cytosol] + propanoate [extracellular] => L-lactate [extracellular] + propanoate [cytosol]
   Genes: SLC16A6 or SLC16A3 or SLC16A1 or SLC16A4 or SLC16A5

578. (reversible)
   formate [cytosol] + L-lactate [extracellular] => formate [extracellular] + L-lactate [cytosol]
   Genes: SLC16A6 or SLC16A3 or SLC16A1 or SLC16A4 or SLC16A5

579. (reversible)
   formate [extracellular] + pyruvate [cytosol] => formate [cytosol] + pyruvate [extracellular]
   Genes: SLC16A6 or SLC16A3 or SLC16A1 or SLC16A4 or SLC16A5

580. HMR_6037
   formate [cytosol] + propanoate [extracellular] => formate [extracellular] + propanoate [cytosol]
   Genes: SLC16A6 or SLC16A3 or SLC16A1 or SLC16A4 or SLC16A5

581. (reversible)
   formate [extracellular] + propanoate [cytosol] => formate [cytosol] + propanoate [extracellular]
   Genes: SLC16A6 or SLC16A3 or SLC16A1 or SLC16A4 or SLC16A5

582. HMR_6529
   chloride [extracellular] + 2 formate [cytosol] => chloride [cytosol] + 2 formate [extracellular]
   Genes: SLC26A4

583. HMR_5990
   chloride [cytosol] + K+ [cytosol] => chloride [extracellular] + K+ [extracellular]
   Genes: SLC12A7 or SLC12A4 or SLC12A5 or SLC12A6

584. HMR_4956
   2 chloride [extracellular] + K+ [extracellular] + Na+ [extracellular] => 2 chloride [cytosol] + K+ [cytosol] + Na+ [cytosol]
   Genes: SLC12A2

585. Bicarbonate Transport (HCl/ (Hcl/NaHCO3 Exchange)
   chloride [cytosol] + H+ [cytosol] + HCO3- [extracellular] + Na+ [extracellular] => chloride [extracellular] + H+ [extracellular] + HCO3- [cytosol] + Na+ [cytosol]
   Genes: SLC4A8

586. HMR_5454
   chloride [extracellular] + 2 Na+ [extracellular] + taurine [extracellular] => chloride [cytosol] + 2 Na+ [cytosol] + taurine [cytosol]
   Genes: SLC6A6

587. Betaine Transport by Bgt (reversible)
   betaine [cytosol] + chloride [cytosol] + Na+ [cytosol] => betaine [extracellular] + chloride [extracellular] + Na+ [extracellular]
   Genes: SLC6A12

588. HMR_8889
   betaine [extracellular] + 2 Na+ [extracellular] => betaine [cytosol] + 2 Na+ [cytosol]
   Genes: SLC6A12

589. HMR 9603
   betaine [extracellular] + 2 chloride [extracellular] + 3 Na+ [extracellular] => betaine [cytosol] + 2 chloride [cytosol] + 3 Na+ [cytosol]
   Genes: SLC6A12

590. GABA Transport by Bgt (reversible)
   4-aminobutyrate [cytosol] + chloride [cytosol] + Na+ [cytosol] => 4-aminobutyrate [extracellular] + chloride [extracellular] + Na+ [extracellular]
   Genes: SLC6A12

591. HMR_4691
   4-aminobutyrate [extracellular] + 2 Na+ [extracellular] => 4-aminobutyrate [cytosol] + 2 Na+ [cytosol]
   Genes: SLC6A12

592. HMR_4692
   4-aminobutyrate [cytosol] => 4-aminobutyrate [mitochondria]

593. (reversible)
   4-aminobutyrate [mitochondria] => 4-aminobutyrate [cytosol]

594. HMR_8354
   4-aminobutyrate [extracellular] + H+ [extracellular] => 4-aminobutyrate [cytosol] + H+ [cytosol]
   Genes: SLC36A1

595. HMR 9604
   4-aminobutyrate [extracellular] + 2 chloride [extracellular] + 3 Na+ [extracellular] => 4-aminobutyrate [cytosol] + 2 chloride [cytosol] + 3 Na+ [cytosol]
   Genes: SLC6A12

596. GABA Transport by Bgt
   4-aminobutyrate [extracellular] + chloride [extracellular] + Na+ [extracellular] => 4-aminobutyrate [cytosol] + chloride [cytosol] + Na+ [cytosol]
   Genes: SLC6A12

597. HMR_6525
   chloride [extracellular] + HCO3- [cytosol] => chloride [cytosol] + HCO3- [extracellular]
   Genes: CELSR3 or SLC26A4 or SLC4A3 or SLC4A2

598. Transport of Taurodeoxycholate, Antiport with Bicarbonate
   HCO3- [extracellular] + taurodeoxycholate [cytosol] => HCO3- [cytosol] + taurodeoxycholate [extracellular]

599. HMR_1878
   HCO3- [cytosol] + taurocholate [extracellular] => HCO3- [extracellular] + taurocholate [cytosol]
   Genes: SLCO4A1

600. (reversible)
   acetylcholine [cytosol] + HCO3- [extracellular] + S-glutathionyl-ethacrynic acid [extracellular] => acetylcholine [extracellular] + HCO3- [cytosol] + S-glutathionyl-ethacrynic acid [cytosol]
   Genes: SLC7A9

601. HMR_1906
   acetylcholine [extracellular] + HCO3- [cytosol] + S-glutathionyl-ethacrynic acid [cytosol] => acetylcholine [cytosol] + HCO3- [extracellular] + S-glutathionyl-ethacrynic acid [extracellular]
   Genes: SLC7A9

602. (reversible)
   HCO3- [extracellular] + S-glutathionyl-2-4-dinitrobenzene [extracellular] + sulfoglycolithocholate [cytosol] => HCO3- [cytosol] + S-glutathionyl-2-4-dinitrobenzene [cytosol] + sulfoglycolithocholate [extracellular]
   Genes: SLCO1A2 and SLCO1B3

603. HMR_1914
   HCO3- [cytosol] + sulfate [extracellular] => HCO3- [extracellular] + sulfate [cytosol]
   Genes: SLC26A1 or SLC26A2 or SLC26A11

604. (reversible)
   HCO3- [extracellular] + reverse triiodthyronine [cytosol] + S-glutathionyl-2-4-dinitrobenzene [extracellular] => HCO3- [cytosol] + reverse triiodthyronine [extracellular] + S-glutathionyl-2-4-dinitrobenzene [cytosol]
   Genes: SLCO1A2 and SLCO1B3

605. HMR_4946
   2 HCO3- [cytosol] + sulfate [extracellular] => 2 HCO3- [extracellular] + sulfate [cytosol]
   Genes: SLC26A1 or SLC26A2 or SLC26A11

606. (reversible)
   estrone 3-sulfate [cytosol] + glutathionyl-leukotriene C4 [extracellular] + HCO3- [extracellular] => estrone 3-sulfate [extracellular] + glutathionyl-leukotriene C4 [cytosol] + HCO3- [cytosol]
   Genes: SLCO1B1

607. HMR_6129
   estrone 3-sulfate [extracellular] + HCO3- [cytosol] => estrone 3-sulfate [cytosol] + HCO3- [extracellular]
   Genes: SLCO4A1 or SLCO3A1

608. HMR 7944
   estrone 3-sulfate [cytosol] => estrone 3-sulfate [endoplasmic reticulum]

609. (reversible)
   estrone 3-sulfate [endoplasmic reticulum] => estrone 3-sulfate [cytosol]

610. 12-Dehydrocholic acid transport via bicarbonate countertransport (reversible)
   HCO3- [extracellular] + 12-Dehydrocholic acid; 12-Oxodeoxycholic acid; 12oxo-3alpha,7alpha-Dihydroxy-5beta-cholan-24-oic acid [cytosol] => HCO3- [cytosol] + 12-Dehydrocholic acid; 12-Oxodeoxycholic acid; 12oxo-3alpha,7alpha-Dihydroxy-5beta-cholan-24-oic acid [extracellular]
   Genes: SLC51A

611. 12-Dehydrocholic acid transport via bicarbonate countertransport
   HCO3- [cytosol] + 12-Dehydrocholic acid; 12-Oxodeoxycholic acid; 12oxo-3alpha,7alpha-Dihydroxy-5beta-cholan-24-oic acid [extracellular] => HCO3- [extracellular] + 12-Dehydrocholic acid; 12-Oxodeoxycholic acid; 12oxo-3alpha,7alpha-Dihydroxy-5beta-cholan-24-oic acid [cytosol]
   Genes: SLC51A

612. 12-Dehydrocholic acid ABC bile acid transporter
   ATP [cytosol] + H2O [cytosol] + 12-Dehydrocholic acid; 12-Oxodeoxycholic acid; 12oxo-3alpha,7alpha-Dihydroxy-5beta-cholan-24-oic acid [cytosol] => ADP [cytosol] + H+ [cytosol] + Pi [cytosol] + 12-Dehydrocholic acid; 12-Oxodeoxycholic acid; 12oxo-3alpha,7alpha-Dihydroxy-5beta-cholan-24-oic acid [extracellular]
   Genes: ABCC2 or ABCC4

613. 3-Dehydrochenodeoxycholic acid transport via bicarbonate countertransport (reversible)
   HCO3- [extracellular] + 3-Dehydrochenodeoxychollyc acid; 7oxo-3alpha-hydroxy-5beta-cholan-24-oic acid [cytosol] => HCO3- [cytosol] + 3-Dehydrochenodeoxychollyc acid; 7oxo-3alpha-hydroxy-5beta-cholan-24-oic acid [extracellular]
   Genes: SLC51A

614. 3-Dehydrochenodeoxycholic acid transport via bicarbonate countertransport
   HCO3- [cytosol] + 3-Dehydrochenodeoxychollyc acid; 7oxo-3alpha-hydroxy-5beta-cholan-24-oic acid [extracellular] => HCO3- [extracellular] + 3-Dehydrochenodeoxychollyc acid; 7oxo-3alpha-hydroxy-5beta-cholan-24-oic acid [cytosol]
   Genes: SLC51A

615. 3-Dehydrochenodeoxycholic acid ABC bile acid transporter
   ATP [cytosol] + H2O [cytosol] + 3-Dehydrochenodeoxychollyc acid; 7oxo-3alpha-hydroxy-5beta-cholan-24-oic acid [cytosol] => ADP [cytosol] + H+ [cytosol] + Pi [cytosol] + 3-Dehydrochenodeoxychollyc acid; 7oxo-3alpha-hydroxy-5beta-cholan-24-oic acid [extracellular]
   Genes: ABCC2 or ABCC4

616. 3-Dehydrocholic acid  transport via bicarbonate countertransport (reversible)
   HCO3- [extracellular] + 3-Dehydrocholic acid; 3oxo-7alpha,12alpha-Dihydroxy-5beta-cholan-24-oic acid [cytosol] => HCO3- [cytosol] + 3-Dehydrocholic acid; 3oxo-7alpha,12alpha-Dihydroxy-5beta-cholan-24-oic acid [extracellular]
   Genes: SLC51A

617. 3-Dehydrocholic acid  transport via bicarbonate countertransport
   HCO3- [cytosol] + 3-Dehydrocholic acid; 3oxo-7alpha,12alpha-Dihydroxy-5beta-cholan-24-oic acid [extracellular] => HCO3- [extracellular] + 3-Dehydrocholic acid; 3oxo-7alpha,12alpha-Dihydroxy-5beta-cholan-24-oic acid [cytosol]
   Genes: SLC51A

618. 3-Dehydrocholic acid  ABC bile acid transporter
   ATP [cytosol] + H2O [cytosol] + 3-Dehydrocholic acid; 3oxo-7alpha,12alpha-Dihydroxy-5beta-cholan-24-oic acid [cytosol] => ADP [cytosol] + H+ [cytosol] + Pi [cytosol] + 3-Dehydrocholic acid; 3oxo-7alpha,12alpha-Dihydroxy-5beta-cholan-24-oic acid [extracellular]
   Genes: ABCC2 or ABCC4

619. 3-dehydro-deoxycholic acid transport via bicarbonate countertransport (reversible)
   HCO3- [extracellular] + 3-dehydro-Deoxycholate [cytosol] => HCO3- [cytosol] + 3-dehydro-Deoxycholate [extracellular]
   Genes: SLC51A

620. 3-dehydro-deoxycholic acid transport via bicarbonate countertransport
   HCO3- [cytosol] + 3-dehydro-Deoxycholate [extracellular] => HCO3- [extracellular] + 3-dehydro-Deoxycholate [cytosol]
   Genes: SLC51A

621. 3-dehydro-deoxycholic acid ABC bile acid transporter
   ATP [cytosol] + H2O [cytosol] + 3-dehydro-Deoxycholate [cytosol] => ADP [cytosol] + H+ [cytosol] + Pi [cytosol] + 3-dehydro-Deoxycholate [extracellular]
   Genes: ABCC2

622. 3-dehydro-lithocholic acid transport via bicarbonate countertransport (reversible)
   HCO3- [extracellular] + 3-dehydro-Lithocholate [cytosol] => HCO3- [cytosol] + 3-dehydro-Lithocholate [extracellular]
   Genes: SLC51A

623. 3-dehydro-lithocholic acid transport via bicarbonate countertransport
   HCO3- [cytosol] + 3-dehydro-Lithocholate [extracellular] => HCO3- [extracellular] + 3-dehydro-Lithocholate [cytosol]
   Genes: SLC51A

624. 3-dehydro-lithocholic acid ABC bile acid transporter
   ATP [cytosol] + H2O [cytosol] + 3-dehydro-Lithocholate [cytosol] => ADP [cytosol] + H+ [cytosol] + Pi [cytosol] + 3-dehydro-Lithocholate [extracellular]
   Genes: ABCC2

625. 7-Dehydrochenodeoxycholic acid transport via bicarbonate countertransport (reversible)
   HCO3- [extracellular] + 7-Dehydrochenodeoxycholic acid; 7oxo-3alpha-hydroxy-5beta-cholan-24-oic acid [cytosol] => HCO3- [cytosol] + 7-Dehydrochenodeoxycholic acid; 7oxo-3alpha-hydroxy-5beta-cholan-24-oic acid [extracellular]
   Genes: SLC51A

626. 7-Dehydrochenodeoxycholic acid transport via bicarbonate countertransport
   HCO3- [cytosol] + 7-Dehydrochenodeoxycholic acid; 7oxo-3alpha-hydroxy-5beta-cholan-24-oic acid [extracellular] => HCO3- [extracellular] + 7-Dehydrochenodeoxycholic acid; 7oxo-3alpha-hydroxy-5beta-cholan-24-oic acid [cytosol]
   Genes: SLC51A

627. 7-Dehydrochenodeoxycholic acid ABC bile acid transporter
   ATP [cytosol] + H2O [cytosol] + 7-Dehydrochenodeoxycholic acid; 7oxo-3alpha-hydroxy-5beta-cholan-24-oic acid [cytosol] => ADP [cytosol] + H+ [cytosol] + Pi [cytosol] + 7-Dehydrochenodeoxycholic acid; 7oxo-3alpha-hydroxy-5beta-cholan-24-oic acid [extracellular]
   Genes: ABCC2 or ABCC4

628. 7-Dehydrocholic acid transport via bicarbonate countertransport (reversible)
   HCO3- [extracellular] + 7-Dehydrocholic acid; 7-Oxodeoxycholic acid; 7oxo-3alpha,12alpha-Dihydroxy-5beta-cholan-24-oic acid [cytosol] => HCO3- [cytosol] + 7-Dehydrocholic acid; 7-Oxodeoxycholic acid; 7oxo-3alpha,12alpha-Dihydroxy-5beta-cholan-24-oic acid [extracellular]
   Genes: SLC51A

629. 7-Dehydrocholic acid transport via bicarbonate countertransport
   HCO3- [cytosol] + 7-Dehydrocholic acid; 7-Oxodeoxycholic acid; 7oxo-3alpha,12alpha-Dihydroxy-5beta-cholan-24-oic acid [extracellular] => HCO3- [extracellular] + 7-Dehydrocholic acid; 7-Oxodeoxycholic acid; 7oxo-3alpha,12alpha-Dihydroxy-5beta-cholan-24-oic acid [cytosol]
   Genes: SLC51A

630. 7-Dehydrocholic acid ABC bile acid transporter
   ATP [cytosol] + H2O [cytosol] + 7-Dehydrocholic acid; 7-Oxodeoxycholic acid; 7oxo-3alpha,12alpha-Dihydroxy-5beta-cholan-24-oic acid [cytosol] => ADP [cytosol] + H+ [cytosol] + Pi [cytosol] + 7-Dehydrocholic acid; 7-Oxodeoxycholic acid; 7oxo-3alpha,12alpha-Dihydroxy-5beta-cholan-24-oic acid [extracellular]
   Genes: ABCC2 or ABCC4

631. Cholic acid 3-sulfate transport via bicarbonate countertransport (reversible)
   HCO3- [extracellular] + Cholic acid 3-sulfate [cytosol] => HCO3- [cytosol] + Cholic acid 3-sulfate [extracellular]
   Genes: SLCO1B3

632. Cholic acid 3-sulfate transport via bicarbonate countertransport
   HCO3- [cytosol] + Cholic acid 3-sulfate [extracellular] => HCO3- [extracellular] + Cholic acid 3-sulfate [cytosol]
   Genes: SLCO1B3

633. Cholic acid 3-sulfate ABC bile acid transporter
   ATP [cytosol] + H2O [cytosol] + Cholic acid 3-sulfate [cytosol] => ADP [cytosol] + H+ [cytosol] + Pi [cytosol] + Cholic acid 3-sulfate [extracellular]
   Genes: ABCC2 or ABCG2 or ABCC4

634. Coprostanol transport via bicarbonate countertransport (reversible)
   HCO3- [extracellular] + Coprostanol [cytosol] => HCO3- [cytosol] + Coprostanol [extracellular]
   Genes: SLC51A

635. Coprostanol transport via bicarbonate countertransport
   HCO3- [cytosol] + Coprostanol [extracellular] => HCO3- [extracellular] + Coprostanol [cytosol]
   Genes: SLC51A

636. Coprostanol ABC bile acid transporter
   ATP [cytosol] + H2O [cytosol] + Coprostanol [cytosol] => ADP [cytosol] + H+ [cytosol] + Pi [cytosol] + Coprostanol [extracellular]
   Genes: ABCC2 or ABCC4

637. Deoxycholic acid 3-sulfate transport via bicarbonate countertransport (reversible)
   HCO3- [extracellular] + Deoxycholic acid 3-sulfate [cytosol] => HCO3- [cytosol] + Deoxycholic acid 3-sulfate [extracellular]
   Genes: SLCO1B3

638. Deoxycholic acid 3-sulfate transport via bicarbonate countertransport
   HCO3- [cytosol] + Deoxycholic acid 3-sulfate [extracellular] => HCO3- [extracellular] + Deoxycholic acid 3-sulfate [cytosol]
   Genes: SLCO1B3

639. Deoxycholic acid 3-sulfate ABC bile acid transporter
   ATP [cytosol] + H2O [cytosol] + Deoxycholic acid 3-sulfate [cytosol] => ADP [cytosol] + H+ [cytosol] + Pi [cytosol] + Deoxycholic acid 3-sulfate [extracellular]
   Genes: ABCC2 or ABCG2 or ABCC4

640. Glycocholic acid 3-sulfate transport via bicarbonate countertransport (reversible)
   HCO3- [extracellular] + Glycocholic acid 3-sulfate [cytosol] => HCO3- [cytosol] + Glycocholic acid 3-sulfate [extracellular]
   Genes: SLCO1B3

641. Glycocholic acid 3-sulfate transport via bicarbonate countertransport
   HCO3- [cytosol] + Glycocholic acid 3-sulfate [extracellular] => HCO3- [extracellular] + Glycocholic acid 3-sulfate [cytosol]
   Genes: SLCO1B3

642. Glycocholic acid 3-sulfate ABC bile acid transporter
   ATP [cytosol] + H2O [cytosol] + Glycocholic acid 3-sulfate [cytosol] => ADP [cytosol] + H+ [cytosol] + Pi [cytosol] + Glycocholic acid 3-sulfate [extracellular]
   Genes: ABCC2 or ABCG2 or ABCC4

643. Glycochenodeoxycholic acid 3-sulfate via bicarbonate countertransport (reversible)
   HCO3- [extracellular] + Glycochenodeoxycholic acid 3-sulfate [cytosol] => HCO3- [cytosol] + Glycochenodeoxycholic acid 3-sulfate [extracellular]
   Genes: SLCO1B3

644. Glycochenodeoxycholic acid 3-sulfate via bicarbonate countertransport
   HCO3- [cytosol] + Glycochenodeoxycholic acid 3-sulfate [extracellular] => HCO3- [extracellular] + Glycochenodeoxycholic acid 3-sulfate [cytosol]
   Genes: SLCO1B3

645. Glycochenodeoxycholic acid 3-sulfate ABC bile acid transporter
   ATP [cytosol] + H2O [cytosol] + Glycochenodeoxycholic acid 3-sulfate [cytosol] => ADP [cytosol] + H+ [cytosol] + Pi [cytosol] + Glycochenodeoxycholic acid 3-sulfate [extracellular]
   Genes: ABCC2 or ABCG2 or ABCC4

646. Glycodeoxycholic acid 3-sulfate via bicarbonate countertransport (reversible)
   HCO3- [extracellular] + Glycodeoxycholic acid 3-sulfate [cytosol] => HCO3- [cytosol] + Glycodeoxycholic acid 3-sulfate [extracellular]
   Genes: SLCO1B3

647. Glycodeoxycholic acid 3-sulfate via bicarbonate countertransport
   HCO3- [cytosol] + Glycodeoxycholic acid 3-sulfate [extracellular] => HCO3- [extracellular] + Glycodeoxycholic acid 3-sulfate [cytosol]
   Genes: SLCO1B3

648. Glycodeoxycholic acid 3-sulfate ABC bile acid transporter
   ATP [cytosol] + H2O [cytosol] + Glycodeoxycholic acid 3-sulfate [cytosol] => ADP [cytosol] + H+ [cytosol] + Pi [cytosol] + Glycodeoxycholic acid 3-sulfate [extracellular]
   Genes: ABCC2 or ABCG2 or ABCC4

649. Glycoursodeoxycholic acid 3-sulfate via bicarbonate countertransport (reversible)
   HCO3- [extracellular] + Glycoursodeoxycholic acid 3-sulfate [cytosol] => HCO3- [cytosol] + Glycoursodeoxycholic acid 3-sulfate [extracellular]
   Genes: SLCO1B3

650. Glycoursodeoxycholic acid 3-sulfate via bicarbonate countertransport
   HCO3- [cytosol] + Glycoursodeoxycholic acid 3-sulfate [extracellular] => HCO3- [extracellular] + Glycoursodeoxycholic acid 3-sulfate [cytosol]
   Genes: SLCO1B3

651. Glycoursodeoxycholic acid 3-sulfate ABC bile acid transporter
   ATP [cytosol] + H2O [cytosol] + Glycoursodeoxycholic acid 3-sulfate [cytosol] => ADP [cytosol] + H+ [cytosol] + Pi [cytosol] + Glycoursodeoxycholic acid 3-sulfate [extracellular]
   Genes: ABCC2 or ABCG2 or ABCC4

652. hyocholic acid transport via bicarbonate countertransport (reversible)
   HCO3- [extracellular] + Hyocholic acid; gamma-Muricholate [cytosol] => HCO3- [cytosol] + Hyocholic acid; gamma-Muricholate [extracellular]
   Genes: SLC51A

653. hyocholic acid transport via bicarbonate countertransport
   HCO3- [cytosol] + Hyocholic acid; gamma-Muricholate [extracellular] => HCO3- [extracellular] + Hyocholic acid; gamma-Muricholate [cytosol]
   Genes: SLC51A

654. hyocholic acid ABC bile acid transporter
   ATP [cytosol] + H2O [cytosol] + Hyocholic acid; gamma-Muricholate [cytosol] => ADP [cytosol] + H+ [cytosol] + Pi [cytosol] + Hyocholic acid; gamma-Muricholate [extracellular]
   Genes: ABCC2

655. Bile salt transport (hyocholic acid)
   Hyocholic acid; gamma-Muricholate [cytosol] => Hyocholic acid; gamma-Muricholate [endoplasmic reticulum]

656. Bile salt transport (hyocholic acid) (reversible)
   Hyocholic acid; gamma-Muricholate [endoplasmic reticulum] => Hyocholic acid; gamma-Muricholate [cytosol]

657. Isochenodeoxycholic acid transport via bicarbonate countertransport (reversible)
   HCO3- [extracellular] + Isochenodeoxycholic acid; 3beta,7alpha-Dihydroxy-5beta-cholanic acid [cytosol] => HCO3- [cytosol] + Isochenodeoxycholic acid; 3beta,7alpha-Dihydroxy-5beta-cholanic acid [extracellular]
   Genes: SLC51A

658. Isochenodeoxycholic acid transport via bicarbonate countertransport
   HCO3- [cytosol] + Isochenodeoxycholic acid; 3beta,7alpha-Dihydroxy-5beta-cholanic acid [extracellular] => HCO3- [extracellular] + Isochenodeoxycholic acid; 3beta,7alpha-Dihydroxy-5beta-cholanic acid [cytosol]
   Genes: SLC51A

659. Isochenodeoxycholic acid ABC bile acid transporter
   ATP [cytosol] + H2O [cytosol] + Isochenodeoxycholic acid; 3beta,7alpha-Dihydroxy-5beta-cholanic acid [cytosol] => ADP [cytosol] + H+ [cytosol] + Pi [cytosol] + Isochenodeoxycholic acid; 3beta,7alpha-Dihydroxy-5beta-cholanic acid [extracellular]
   Genes: ABCC2 or ABCC4

660. Isocholic acid transport via bicarbonate countertransport (reversible)
   HCO3- [extracellular] + Isochenodeoxycholic acid; 3beta,7alpha,12alpha-Trihydroxy-5beta-cholanic acid [cytosol] => HCO3- [cytosol] + Isochenodeoxycholic acid; 3beta,7alpha,12alpha-Trihydroxy-5beta-cholanic acid [extracellular]
   Genes: SLC51A

661. Isocholic acid transport via bicarbonate countertransport
   HCO3- [cytosol] + Isochenodeoxycholic acid; 3beta,7alpha,12alpha-Trihydroxy-5beta-cholanic acid [extracellular] => HCO3- [extracellular] + Isochenodeoxycholic acid; 3beta,7alpha,12alpha-Trihydroxy-5beta-cholanic acid [cytosol]
   Genes: SLC51A

662. Isocholic acid ABC bile acid transporter
   ATP [cytosol] + H2O [cytosol] + Isochenodeoxycholic acid; 3beta,7alpha,12alpha-Trihydroxy-5beta-cholanic acid [cytosol] => ADP [cytosol] + H+ [cytosol] + Pi [cytosol] + Isochenodeoxycholic acid; 3beta,7alpha,12alpha-Trihydroxy-5beta-cholanic acid [extracellular]
   Genes: ABCC2 or ABCC4

663. Lithocholic acid 3-sulfate transport via bicarbonate countertransport (reversible)
   HCO3- [extracellular] + Lithocholic acid 3-sulfate [cytosol] => HCO3- [cytosol] + Lithocholic acid 3-sulfate [extracellular]
   Genes: SLCO1B3

664. Lithocholic acid 3-sulfate transport via bicarbonate countertransport
   HCO3- [cytosol] + Lithocholic acid 3-sulfate [extracellular] => HCO3- [extracellular] + Lithocholic acid 3-sulfate [cytosol]
   Genes: SLCO1B3

665. Lithocholic acid 3-sulfate ABC bile acid transporter
   ATP [cytosol] + H2O [cytosol] + Lithocholic acid 3-sulfate [cytosol] => ADP [cytosol] + H+ [cytosol] + Pi [cytosol] + Lithocholic acid 3-sulfate [extracellular]
   Genes: ABCC2 or ABCG2 or ABCC4

666. Taurocholic acid 3-sulfate transport via bicarbonate countertransport (reversible)
   HCO3- [extracellular] + Taurocholic acid 3-sulfate [cytosol] => HCO3- [cytosol] + Taurocholic acid 3-sulfate [extracellular]
   Genes: SLCO1B3

667. HMR_5432
   HCO3- [cytosol] + Na+ [cytosol] => HCO3- [extracellular] + Na+ [extracellular]
   Genes: SLC4A7

668. Taurochenodeoxycholic acid 3-sulfate transport via bicarbonate countertransport (reversible)
   HCO3- [extracellular] + Taurochenodeoxycholic acid 3-sulfate [cytosol] => HCO3- [cytosol] + Taurochenodeoxycholic acid 3-sulfate [extracellular]
   Genes: SLCO1B3

669. HMR_5448
   HCO3- [cytosol] + 2 Na+ [cytosol] => HCO3- [extracellular] + 2 Na+ [extracellular]
   Genes: SLC4A4

670. Taurodeoxycholic acid 3-sulfate transport via bicarbonate countertransport (reversible)
   HCO3- [extracellular] + Taurodeoxycholic acid 3-sulfate [cytosol] => HCO3- [cytosol] + Taurodeoxycholic acid 3-sulfate [extracellular]
   Genes: SLCO1B3

671. HMR_6087
   HCO3- [cytosol] + S-glutathionyl-2-4-dinitrobenzene [cytosol] + sulfoglycolithocholate [extracellular] => HCO3- [extracellular] + S-glutathionyl-2-4-dinitrobenzene [extracellular] + sulfoglycolithocholate [cytosol]
   Genes: SLCO1A2 and SLCO1B3

672. taurohyocholic acid transport via bicarbonate countertransport (reversible)
   HCO3- [extracellular] + Taurohyocholic acid; N-(3alpha,6alpha,7alpha-Trihydroxy-5beta-cholan-24-oyl)taurine [cytosol] => HCO3- [cytosol] + Taurohyocholic acid; N-(3alpha,6alpha,7alpha-Trihydroxy-5beta-cholan-24-oyl)taurine [extracellular]
   Genes: SLC51A